A KEGG organism pathway
Organism: Halobacillus litoralis (Prokaryotes > Bacteria > Bacilli > Halobacillus) (part 2 of 8)
Projected from a reference pathway through KEGG orthologs, so not all of it need apply to this organism.

## Reaction sequence 7
5. Glycerone phosphate <=> D-Glyceraldehyde 3-phosphate. D-Glyceraldehyde 3-phosphate <=> Glycerone phosphate (R01015, EC 5.3.1.1). Catalysed by triosephosphate isomerase (TIM): HLI_16915.
6. D-Glyceraldehyde 3-phosphate <=> 3-Phospho-D-glyceroyl phosphate. D-Glyceraldehyde 3-phosphate + Orthophosphate + NAD+ <=> 3-Phospho-D-glyceroyl phosphate + NADH + H+ (R01061, EC 1.2.1.12, 1.2.1.59). Catalysed by glyceraldehyde 3-phosphate dehydrogenase (phosphorylating): gap (HLI_16905); glyceraldehyde-3-phosphate dehydrogenase (NAD(P)+) (phosphorylating): HLI_18035. Alternatively: D-Glyceraldehyde 3-phosphate + Orthophosphate + NADP+ <=> 3-Phospho-D-glyceroyl phosphate + NADPH + H+ (R01063, EC 1.2.1.59). Catalysed by glyceraldehyde-3-phosphate dehydrogenase (NAD(P)+) (phosphorylating): HLI_18035.
7. 3-Phospho-D-glyceroyl phosphate <=> 3-Phospho-D-glycerate. ATP + 3-Phospho-D-glycerate <=> ADP + 3-Phospho-D-glyceroyl phosphate (R01512, EC 2.7.2.3). Catalysed by phosphoglycerate kinase: pgk (HLI_16910).
8. 3-Phospho-D-glycerate <=> 2-Phospho-D-glycerate. 2-Phospho-D-glycerate <=> 3-Phospho-D-glycerate (R01518, EC 5.4.2.11, 5.4.2.12). Catalysed by 2,3-bisphosphoglycerate-dependent phosphoglycerate mutase: HLI_00880; 2,3-bisphosphoglycerate-independent phosphoglycerate mutase: HLI_16920; 2,3-bisphosphoglycerate-dependent phosphoglycerate mutase: HLI_17020.
9. 2-Phospho-D-glycerate <=> Phosphoenolpyruvate. 2-Phospho-D-glycerate <=> Phosphoenolpyruvate + H2O (R00658, EC 4.2.1.11). Catalysed by enolase 1/2/3: HLI_16925.
10. Phosphoenolpyruvate <=> Pyruvate. ATP + Pyruvate <=> ADP + Phosphoenolpyruvate (R00200, EC 2.7.1.40). Catalysed by pyruvate kinase: pyk (HLI_17955).

## Reaction sequence 8
1. 5-Phospho-alpha-D-ribose 1-diphosphate <=> 1-(5-Phospho-D-ribosyl)-ATP. 1-(5-Phospho-D-ribosyl)-ATP + Diphosphate <=> ATP + 5-Phospho-alpha-D-ribose 1-diphosphate (R01071, EC 2.4.2.17). Catalysed by ATP phosphoribosyltransferase: HLI_16810; ATP phosphoribosyltransferase regulatory subunit: HLI_16805.
2. 1-(5-Phospho-D-ribosyl)-ATP <=> Phosphoribosyl-AMP. 1-(5-Phospho-D-ribosyl)-ATP + H2O <=> Phosphoribosyl-AMP + Diphosphate (R04035, EC 3.6.1.31). Catalysed by phosphoribosyl-AMP cyclohydrolase / phosphoribosyl-ATP pyrophosphohydrolase: HLI_16840.
3. Phosphoribosyl-AMP <=> 5-(5-Phospho-D-ribosylaminoformimino)-1-(5-phosphoribosyl)-imidazole-4-carboxamide. Phosphoribosyl-AMP + H2O <=> 5-(5-Phospho-D-ribosylaminoformimino)-1-(5-phosphoribosyl)-imidazole-4-carboxamide (R04037, EC 3.5.4.19). Catalysed by phosphoribosyl-AMP cyclohydrolase / phosphoribosyl-ATP pyrophosphohydrolase: HLI_16840.
4. 5-(5-Phospho-D-ribosylaminoformimino)-1-(5-phosphoribosyl)-imidazole-4-carboxamide <=> N-(5'-Phospho-D-1'-ribulosylformimino)-5-amino-1-(5''-phospho-D-ribosyl)-4-imidazolecarboxamide (R04640, EC 5.3.1.16). Catalysed by phosphoribosylformimino-5-aminoimidazole carboxamide ribotide isomerase: hisA (HLI_16830).
5. N-(5'-Phospho-D-1'-ribulosylformimino)-5-amino-1-(5''-phospho-D-ribosyl)-4-imidazolecarboxamide <=> D-erythro-1-(Imidazol-4-yl)glycerol 3-phosphate. N-(5'-Phospho-D-1'-ribulosylformimino)-5-amino-1-(5''-phospho-D-ribosyl)-4-imidazolecarboxamide + L-Glutamine <=> D-erythro-1-(Imidazol-4-yl)glycerol 3-phosphate + 1-(5'-Phosphoribosyl)-5-amino-4-imidazolecarboxamide + L-Glutamate (R04558, EC 4.3.2.10). Catalysed by imidazole glycerol-phosphate synthase subunit HisF: HLI_16835; imidazole glycerol-phosphate synthase subunit HisH: HLI_16825.
6. D-erythro-1-(Imidazol-4-yl)glycerol 3-phosphate <=> 3-(Imidazol-4-yl)-2-oxopropyl phosphate. D-erythro-1-(Imidazol-4-yl)glycerol 3-phosphate <=> 3-(Imidazol-4-yl)-2-oxopropyl phosphate + H2O (R03457, EC 4.2.1.19). Catalysed by imidazoleglycerol-phosphate dehydratase: HLI_16820.
7. 3-(Imidazol-4-yl)-2-oxopropyl phosphate <=> L-Histidinol phosphate. L-Histidinol phosphate + 2-Oxoglutarate <=> 3-(Imidazol-4-yl)-2-oxopropyl phosphate + L-Glutamate (R03243, EC 2.6.1.9). Catalysed by histidinol-phosphate aminotransferase: HLI_00500, HLI_19700.
8. L-Histidinol phosphate <=> L-Histidinol. L-Histidinol phosphate + H2O <=> L-Histidinol + Orthophosphate (R03013, EC 3.1.3.15). Catalysed by histidinol-phosphatase (PHP family): HLI_12170, HLI_17795.
9. L-Histidinol <=> L-Histidinal. L-Histidinol + NAD+ <=> L-Histidinal + NADH + H+ (R03012, EC 1.1.1.23). Catalysed by histidinol dehydrogenase: hisD (HLI_16815).
10. L-Histidinal <=> L-Histidine. L-Histidinal + H2O + NAD+ <=> L-Histidine + NADH + H+ (R01163, EC 1.1.1.23). Catalysed by histidinol dehydrogenase: hisD.

## Reaction sequence 9
1. L-Aspartate <=> 4-Phospho-L-aspartate. ATP + L-Aspartate <=> ADP + 4-Phospho-L-aspartate (R00480, EC 2.7.2.4). Catalysed by aspartate kinase: HLI_01405, HLI_19525, HLI_20530.
2. 4-Phospho-L-aspartate <=> L-Aspartate 4-semialdehyde. L-Aspartate 4-semialdehyde + Orthophosphate + NADP+ <=> 4-Phospho-L-aspartate + NADPH + H+ (R02291, EC 1.2.1.11). Catalysed by aspartate-semialdehyde dehydrogenase: asd (HLI_01410).
3. L-Aspartate 4-semialdehyde <=> (2S,4S)-4-Hydroxy-2,3,4,5-tetrahydrodipicolinate. L-Aspartate 4-semialdehyde + Pyruvate <=> (2S,4S)-4-Hydroxy-2,3,4,5-tetrahydrodipicolinate + H2O (R10147, EC 4.3.3.7). Catalysed by 4-hydroxy-tetrahydrodipicolinate synthase: HLI_01400, HLI_04130, HLI_12830, HLI_19780.
4. (2S,4S)-4-Hydroxy-2,3,4,5-tetrahydrodipicolinate <=> 2,3,4,5-Tetrahydrodipicolinate. 2,3,4,5-Tetrahydrodipicolinate + NAD+ + H2O <=> (2S,4S)-4-Hydroxy-2,3,4,5-tetrahydrodipicolinate + NADH + H+ (R04198, EC 1.17.1.8). Catalysed by 4-hydroxy-tetrahydrodipicolinate reductase: HLI_00580. Alternatively: 2,3,4,5-Tetrahydrodipicolinate + NADP+ + H2O <=> (2S,4S)-4-Hydroxy-2,3,4,5-tetrahydrodipicolinate + NADPH + H+ (R04199, EC 1.17.1.8). Catalysed by 4-hydroxy-tetrahydrodipicolinate reductase: HLI_00580.
5. 2,3,4,5-Tetrahydrodipicolinate <=> N-Acetyl-L-2-amino-6-oxopimelate. 2,3,4,5-Tetrahydrodipicolinate + Acetyl-CoA + H2O <=> N-Acetyl-L-2-amino-6-oxopimelate + CoA (R04364, EC 2.3.1.89). Catalysed by tetrahydrodipicolinate N-acetyltransferase: dapD (HLI_02705).
6. N-Acetyl-L-2-amino-6-oxopimelate <=> N6-Acetyl-LL-2,6-diaminoheptanedioate. N6-Acetyl-LL-2,6-diaminoheptanedioate + 2-Oxoglutarate <=> N-Acetyl-L-2-amino-6-oxopimelate + L-Glutamate (R04467, EC 2.6.1.-). Catalysed by aminotransferase: HLI_02805.
7. N6-Acetyl-LL-2,6-diaminoheptanedioate <=> LL-2,6-Diaminoheptanedioate. N6-Acetyl-LL-2,6-diaminoheptanedioate + H2O <=> Acetate + LL-2,6-Diaminoheptanedioate (R02733, EC 3.5.1.47). Catalysed by N-acetyldiaminopimelate deacetylase: HLI_02700.
8. LL-2,6-Diaminoheptanedioate <=> meso-2,6-Diaminoheptanedioate (R02735, EC 5.1.1.7). Catalysed by diaminopimelate epimerase: HLI_03630.
9. meso-2,6-Diaminoheptanedioate <=> L-Lysine. meso-2,6-Diaminoheptanedioate <=> L-Lysine + CO2 (R00451, EC 4.1.1.20). Catalysed by diaminopimelate decarboxylase: lysA (HLI_00180).

## Reaction sequence 10
1. GTP <=> 2,5-Diamino-6-(5-phospho-D-ribosylamino)pyrimidin-4(3H)-one. GTP + 4 H2O <=> Formate + 2,5-Diamino-6-(5-phospho-D-ribosylamino)pyrimidin-4(3H)-one + 2 Orthophosphate (R00425, EC 3.5.4.25). Catalysed by GTP cyclohydrolase II: HLI_20980; 3,4-dihydroxy 2-butanone 4-phosphate synthase / GTP cyclohydrolase II: HLI_14085.
2. 2,5-Diamino-6-(5-phospho-D-ribosylamino)pyrimidin-4(3H)-one <=> 5-Amino-6-(5'-phosphoribosylamino)uracil. 2,5-Diamino-6-(5-phospho-D-ribosylamino)pyrimidin-4(3H)-one + H2O <=> 5-Amino-6-(5'-phosphoribosylamino)uracil + Ammonia (R03459, EC 3.5.4.26). Catalysed by diaminohydroxyphosphoribosylaminopyrimidine deaminase / 5-amino-6-(5-phosphoribosylamino)uracil reductase: ribD (HLI_14075).
3. 5-Amino-6-(5'-phosphoribosylamino)uracil <=> 5-Amino-6-(5'-phospho-D-ribitylamino)uracil. 5-Amino-6-(5'-phospho-D-ribitylamino)uracil + NADP+ <=> 5-Amino-6-(5'-phosphoribosylamino)uracil + NADPH + H+ (R03458, EC 1.1.1.193). Catalysed by diaminohydroxyphosphoribosylaminopyrimidine deaminase / 5-amino-6-(5-phosphoribosylamino)uracil reductase: ribD.
4. 5-Amino-6-(5'-phospho-D-ribitylamino)uracil <=> 5-Amino-6-(1-D-ribitylamino)uracil. 5-Amino-6-(5'-phospho-D-ribitylamino)uracil + H2O <=> 5-Amino-6-(1-D-ribitylamino)uracil + Orthophosphate (R07280, EC 3.1.3.104). Catalysed by 5-amino-6-(5-phospho-D-ribitylamino)uracil phosphatase: HLI_05055.
5. New starting compound: D-Ribulose 5-phosphate <=> L-3,4-Dihydroxybutan-2-one 4-phosphate. D-Ribulose 5-phosphate <=> L-3,4-Dihydroxybutan-2-one 4-phosphate + Formate (R07281, EC 4.1.99.12). Catalysed by 3,4-dihydroxy 2-butanone 4-phosphate synthase / GTP cyclohydrolase II: HLI_14085.
6. 5-Amino-6-(1-D-ribitylamino)uracil + L-3,4-Dihydroxybutan-2-one 4-phosphate <=> 6,7-Dimethyl-8-(D-ribityl)lumazine. 5-Amino-6-(1-D-ribitylamino)uracil + L-3,4-Dihydroxybutan-2-one 4-phosphate <=> 6,7-Dimethyl-8-(D-ribityl)lumazine + 2 H2O + Orthophosphate (R04457, EC 2.5.1.78). Catalysed by 6,7-dimethyl-8-ribityllumazine synthase: HLI_14090.
7. 6,7-Dimethyl-8-(D-ribityl)lumazine <=> Riboflavin. 2 6,7-Dimethyl-8-(D-ribityl)lumazine <=> Riboflavin + 5-Amino-6-(1-D-ribitylamino)uracil (R00066, EC 2.5.1.9). Catalysed by riboflavin synthase: HLI_14080.
8. Riboflavin <=> FMN. ATP + Riboflavin <=> ADP + FMN (R00549, EC 2.7.1.26). Catalysed by riboflavin kinase / FMN adenylyltransferase: HLI_01445, HLI_10365, HLI_19775.
9. FMN <=> FAD. ATP + FMN <=> Diphosphate + FAD (R00161, EC 2.7.7.2). Catalysed by riboflavin kinase / FMN adenylyltransferase: HLI_01445, HLI_10365, HLI_19775.

## Reaction sequence 11
1. Oxaloacetate <=> Phosphoenolpyruvate. ATP + Oxaloacetate <=> ADP + Phosphoenolpyruvate + CO2 (R00341, EC 4.1.1.49). Catalysed by phosphoenolpyruvate carboxykinase (ATP): pckA (HLI_17515).
2. Phosphoenolpyruvate <=> 2-Phospho-D-glycerate. Reaction R00658 (HLI_16925), as in step 9 of reaction sequence 7.
3. 2-Phospho-D-glycerate <=> 3-Phospho-D-glycerate. Reaction R01518 (HLI_00880, HLI_16920, HLI_17020), as in step 8 of reaction sequence 7.
4. 3-Phospho-D-glycerate <=> 3-Phospho-D-glyceroyl phosphate. Reaction R01512 (pgk), as in step 7 of reaction sequence 7.
5. 3-Phospho-D-glyceroyl phosphate <=> D-Glyceraldehyde 3-phosphate. Reaction R01061 (gap, HLI_18035), as in step 6 of reaction sequence 7. Alternatively: Reaction R01063 (HLI_18035), as in step 6 of reaction sequence 7.
6. D-Glyceraldehyde 3-phosphate <=> Glycerone phosphate. Reaction R01015 (HLI_16915), as in step 5 of reaction sequence 7.
7. Glycerone phosphate + D-Glyceraldehyde 3-phosphate <=> D-Fructose 1,6-bisphosphate. Reaction R01068 (HLI_03495, fba), as in step 4 of reaction sequence 7.
8. D-Fructose 1,6-bisphosphate <=> D-Fructose 6-phosphate. D-Fructose 1,6-bisphosphate + H2O <=> D-Fructose 6-phosphate + Orthophosphate (R00762, EC 3.1.3.11). Catalysed by fructose-1,6-bisphosphatase II: glpX (HLI_17295); fructose-1,6-bisphosphatase III: HLI_02500.

## Reaction sequence 12
1. Chorismate <=> Isochorismate (R01717, EC 5.4.4.2). Catalysed by menaquinone-specific isochorismate synthase: HLI_17475.
2. Isochorismate <=> 2-Succinyl-5-enolpyruvyl-6-hydroxy-3-cyclohexene-1-carboxylate. Isochorismate + 2-Oxoglutarate <=> 2-Succinyl-5-enolpyruvyl-6-hydroxy-3-cyclohexene-1-carboxylate + CO2 (R08165, EC 2.2.1.9). Catalysed by 2-succinyl-5-enolpyruvyl-6-hydroxy-3-cyclohexene-1-carboxylate synthase: HLI_17480.
3. 2-Succinyl-5-enolpyruvyl-6-hydroxy-3-cyclohexene-1-carboxylate <=> (1R,6R)-6-Hydroxy-2-succinylcyclohexa-2,4-diene-1-carboxylate. 2-Succinyl-5-enolpyruvyl-6-hydroxy-3-cyclohexene-1-carboxylate <=> (1R,6R)-6-Hydroxy-2-succinylcyclohexa-2,4-diene-1-carboxylate + Pyruvate (R08166, EC 4.2.99.20). Catalysed by 2-succinyl-6-hydroxy-2,4-cyclohexadiene-1-carboxylate synthase: menH (HLI_17485).
4. (1R,6R)-6-Hydroxy-2-succinylcyclohexa-2,4-diene-1-carboxylate <=> 2-Succinylbenzoate. 2-Succinylbenzoate + H2O <=> (1R,6R)-6-Hydroxy-2-succinylcyclohexa-2,4-diene-1-carboxylate (R04031, EC 4.2.1.113). Catalysed by o-succinylbenzoate synthase: menC (HLI_17500).
5. 2-Succinylbenzoate <=> 2-Succinylbenzoyl-CoA. ATP + 2-Succinylbenzoate + CoA <=> AMP + Diphosphate + 2-Succinylbenzoyl-CoA (R04030, EC 6.2.1.26). Catalysed by o-succinylbenzoate---CoA ligase: menE (HLI_17495).
6. 2-Succinylbenzoyl-CoA <=> 1,4-Dihydroxy-2-naphthoyl-CoA. 2-Succinylbenzoyl-CoA <=> 1,4-Dihydroxy-2-naphthoyl-CoA + H2O (R07263, EC 4.1.3.36). Catalysed by naphthoate synthase: HLI_17490.
7. 1,4-Dihydroxy-2-naphthoyl-CoA <=> 1,4-Dihydroxy-2-naphthoate. 1,4-Dihydroxy-2-naphthoyl-CoA + H2O <=> 1,4-Dihydroxy-2-naphthoate + CoA (R07262, EC 3.1.2.28). Catalysed by 1,4-dihydroxy-2-naphthoyl-CoA hydrolase: HLI_17465.
8. 1,4-Dihydroxy-2-naphthoate + all-trans-Polyprenyl diphosphate <=> Demethylmenaquinol. all-trans-Polyprenyl diphosphate + 1,4-Dihydroxy-2-naphthoate <=> Demethylmenaquinol + Diphosphate + CO2 (R10757, EC 2.5.1.74). Catalysed by 1,4-dihydroxy-2-naphthoate polyprenyltransferase: HLI_17470.
9. Demethylmenaquinol <=> Menaquinol. Demethylmenaquinol + S-Adenosyl-L-methionine <=> Menaquinol + S-Adenosyl-L-homocysteine (R09736, EC 2.1.1.163). Catalysed by demethylmenaquinone methyltransferase / 2-methoxy-6-polyprenyl-1,4-benzoquinol methylase: HLI_00465.

## Reaction sequence 13 (genes listed for only part of it)
1. L-Aspartate <=> 4-Phospho-L-aspartate. Reaction R00480 (HLI_01405, HLI_19525, HLI_20530), as in step 1 of reaction sequence 9.
2. 4-Phospho-L-aspartate <=> L-Aspartate 4-semialdehyde. Reaction R02291 (asd), as in step 2 of reaction sequence 9.
3. L-Aspartate 4-semialdehyde <=> L-Homoserine. L-Homoserine + NAD+ <=> L-Aspartate 4-semialdehyde + NADH + H+ (R01773, EC 1.1.1.3). Catalysed by homoserine dehydrogenase: HLI_13355, HLI_14920. Alternatively: L-Homoserine + NADP+ <=> L-Aspartate 4-semialdehyde + NADPH + H+ (R01775, EC 1.1.1.3). Catalysed by homoserine dehydrogenase: HLI_13355, HLI_14920.
4. L-Homoserine <=> O-Succinyl-L-homoserine. Succinyl-CoA + L-Homoserine <=> CoA + O-Succinyl-L-homoserine (R01777, EC 2.3.1.46). Catalysed by homoserine O-acetyltransferase/O-succinyltransferase: HLI_13810.
5. O-Succinyl-L-homoserine <=> L-Cystathionine. O-Succinyl-L-homoserine + L-Cysteine <=> L-Cystathionine + Succinate (R03260, EC 2.5.1.48). Catalysed by cystathionine gamma-synthase: HLI_10230, HLI_13345.
6. From the product of step 3: L-Homoserine <=> O-Phospho-L-homoserine. ATP + L-Homoserine <=> ADP + O-Phospho-L-homoserine (R01771, EC 2.7.1.39). Catalysed by homoserine kinase: HLI_14910.
7. O-Phospho-L-homoserine <=> L-Cystathionine. Reaction R13363. No gene is listed for this step.
8. L-Cystathionine <=> L-Homocysteine. L-Cystathionine + H2O <=> L-Homocysteine + Ammonia + Pyruvate (R01286, EC 4.4.1.13). Catalysed by cysteine-S-conjugate beta-lyase: HLI_10235; cysteine-S-conjugate beta-lyase: HLI_17405.
9. L-Homocysteine <=> L-Methionine. 5-Methyltetrahydrofolate + L-Homocysteine <=> Tetrahydrofolate + L-Methionine (R00946, EC 2.1.1.13). Catalysed by 5-methyltetrahydrofolate--homocysteine methyltransferase: metH (HLI_10245); methionine synthase / methylenetetrahydrofolate reductase (NADH): HLI_10240.

## Reaction sequence 14
1. D-Glyceraldehyde 3-phosphate + Pyruvate <=> 1-Deoxy-D-xylulose 5-phosphate. Pyruvate + D-Glyceraldehyde 3-phosphate <=> 1-Deoxy-D-xylulose 5-phosphate + CO2 (R05636, EC 2.2.1.7). Catalysed by 1-deoxy-D-xylulose-5-phosphate synthase: HLI_19490.
2. 1-Deoxy-D-xylulose 5-phosphate <=> 2-C-Methyl-D-erythritol 4-phosphate. 2-C-Methyl-D-erythritol 4-phosphate + NADP+ <=> 1-Deoxy-D-xylulose 5-phosphate + NADPH + H+ (R05688, EC 1.1.1.267). Catalysed by 1-deoxy-D-xylulose-5-phosphate reductoisomerase: HLI_01505.
3. 2-C-Methyl-D-erythritol 4-phosphate <=> 4-(Cytidine 5'-diphospho)-2-C-methyl-D-erythritol. 2-C-Methyl-D-erythritol 4-phosphate + CTP <=> 4-(Cytidine 5'-diphospho)-2-C-methyl-D-erythritol + Diphosphate (R05633, EC 2.7.7.60). Catalysed by 2-C-methyl-D-erythritol 4-phosphate cytidylyltransferase / 2-C-methyl-D-erythritol 2,4-cyclodiphosphate synthase: HLI_11015.
4. 4-(Cytidine 5'-diphospho)-2-C-methyl-D-erythritol <=> 2-Phospho-4-(cytidine 5'-diphospho)-2-C-methyl-D-erythritol. 4-(Cytidine 5'-diphospho)-2-C-methyl-D-erythritol + ATP <=> 2-Phospho-4-(cytidine 5'-diphospho)-2-C-methyl-D-erythritol + ADP (R05634, EC 2.7.1.148). Catalysed by 4-diphosphocytidyl-2-C-methyl-D-erythritol kinase: HLI_11295.
5. 2-Phospho-4-(cytidine 5'-diphospho)-2-C-methyl-D-erythritol <=> 2-C-Methyl-D-erythritol 2,4-cyclodiphosphate. 2-Phospho-4-(cytidine 5'-diphospho)-2-C-methyl-D-erythritol <=> 2-C-Methyl-D-erythritol 2,4-cyclodiphosphate + CMP (R05637, EC 4.6.1.12). Catalysed by 2-C-methyl-D-erythritol 4-phosphate cytidylyltransferase / 2-C-methyl-D-erythritol 2,4-cyclodiphosphate synthase: HLI_11015.
6. 2-C-Methyl-D-erythritol 2,4-cyclodiphosphate <=> 1-Hydroxy-2-methyl-2-butenyl 4-diphosphate. 2-C-Methyl-D-erythritol 2,4-cyclodiphosphate + 2 Reduced ferredoxin <=> 1-Hydroxy-2-methyl-2-butenyl 4-diphosphate + H2O + 2 Oxidized ferredoxin (R08689, EC 1.17.7.1). Catalysed by (E)-4-hydroxy-3-methylbut-2-enyl-diphosphate synthase: HLI_19120. Alternatively: 1-Hydroxy-2-methyl-2-butenyl 4-diphosphate + H2O + Oxidized flavodoxin <=> 2-C-Methyl-D-erythritol 2,4-cyclodiphosphate + Reduced flavodoxin (R10859, EC 1.17.7.3). Catalysed by (E)-4-hydroxy-3-methylbut-2-enyl-diphosphate synthase: HLI_19120.
7. 1-Hydroxy-2-methyl-2-butenyl 4-diphosphate <=> Isopentenyl diphosphate. 1-Hydroxy-2-methyl-2-butenyl 4-diphosphate + 2 Reduced ferredoxin + 2 H+ <=> Isopentenyl diphosphate + 2 Oxidized ferredoxin + H2O (R05884, EC 1.17.7.4). Catalysed by 4-hydroxy-3-methylbut-2-en-1-yl diphosphate reductase: HLI_19090.
8. Isopentenyl diphosphate <=> Dimethylallyl diphosphate (R01123, EC 5.3.3.2). Catalysed by isopentenyl-diphosphate Delta-isomerase: HLI_00400.

## Reaction sequence 15
1. L-Glutamyl-tRNA(Glu) <=> (S)-4-Amino-5-oxopentanoate. L-Glutamyl-tRNA(Glu) + NADPH + H+ <=> (S)-4-Amino-5-oxopentanoate + tRNA(Glu) + NADP+ (R04109, EC 1.2.1.70). Catalysed by glutamyl-tRNA reductase: HLI_18330.
2. (S)-4-Amino-5-oxopentanoate <=> 5-Aminolevulinate. 5-Aminolevulinate <=> (S)-4-Amino-5-oxopentanoate (R02272, EC 5.4.3.8). Catalysed by glutamate-1-semialdehyde 2,1-aminomutase: HLI_06225, hemL (HLI_18355).
3. 5-Aminolevulinate <=> Porphobilinogen. 2 5-Aminolevulinate <=> Porphobilinogen + 2 H2O (R00036, EC 4.2.1.24). Catalysed by porphobilinogen synthase: HLI_18350.
4. Porphobilinogen <=> Hydroxymethylbilane. 4 Porphobilinogen + H2O <=> Hydroxymethylbilane + 4 Ammonia (R00084, EC 2.5.1.61). Catalysed by hydroxymethylbilane synthase: HLI_18340.
5. Hydroxymethylbilane <=> Uroporphyrinogen III. Hydroxymethylbilane <=> Uroporphyrinogen III + H2O (R03165, EC 4.2.1.75). Catalysed by uroporphyrinogen-III synthase: HLI_01905, HLI_18345.
6. Uroporphyrinogen III <=> Coproporphyrinogen III. Uroporphyrinogen III <=> Coproporphyrinogen III + 4 CO2 (R03197, EC 4.1.1.37). Catalysed by uroporphyrinogen decarboxylase: HLI_05265.
7. Coproporphyrinogen III <=> Coproporphyrin III. Coproporphyrinogen III + 3 Oxygen <=> Coproporphyrin III + 3 Hydrogen peroxide (R04178, EC 1.3.3.15). Catalysed by protoporphyrinogen/coproporphyrinogen III oxidase: HLI_05255.
8. Coproporphyrin III <=> Fe-coproporphyrin III. Fe-coproporphyrin III + 2 H+ <=> Coproporphyrin III + Fe2+ (R11329, EC 4.99.1.9). Catalysed by protoporphyrin/coproporphyrin ferrochelatase: hemH (HLI_05260).
9. Fe-coproporphyrin III <=> Heme. Fe-coproporphyrin III + 2 Hydrogen peroxide <=> Heme + 2 CO2 + 4 H2O (R11522, EC 1.3.98.5). Catalysed by hydrogen peroxide-dependent heme synthase: HLI_14195.

## Reaction sequence 16
1. ADP <=> dADP. dADP + Thioredoxin disulfide + H2O <=> Thioredoxin + ADP (R02017, EC 1.17.4.1). Catalysed by ribonucleoside-diphosphate reductase alpha chain: HLI_09880, HLI_19365; ribonucleoside-diphosphate reductase beta chain: HLI_09885.
2. dADP <=> dATP. ATP + dADP <=> ADP + dATP (R01137, EC 2.7.4.6). Catalysed by nucleoside-diphosphate kinase: HLI_00475.
3. New starting compound: GDP <=> dGDP. dGDP + Thioredoxin disulfide + H2O <=> GDP + Thioredoxin (R02019, EC 1.17.4.1). Catalysed by ribonucleoside-diphosphate reductase alpha chain: HLI_09880, HLI_19365; ribonucleoside-diphosphate reductase beta chain: HLI_09885.
4. dGDP <=> dGTP. ATP + dGDP <=> ADP + dGTP (R01857, EC 2.7.4.6). Catalysed by nucleoside-diphosphate kinase: HLI_00475.
5. New starting compound: CDP <=> dCDP. dCDP + Thioredoxin disulfide + H2O <=> Thioredoxin + CDP (R02024, EC 1.17.4.1). Catalysed by ribonucleoside-diphosphate reductase alpha chain: HLI_09880, HLI_19365; ribonucleoside-diphosphate reductase beta chain: HLI_09885.
6. dCDP <=> dCTP. ATP + dCDP <=> ADP + dCTP (R02326, EC 2.7.4.6). Catalysed by nucleoside-diphosphate kinase: HLI_00475.
7. New starting compound: UDP <=> dUDP. dUDP + Thioredoxin disulfide + H2O <=> Thioredoxin + UDP (R02018, EC 1.17.4.1). Catalysed by ribonucleoside-diphosphate reductase alpha chain: HLI_09880, HLI_19365; ribonucleoside-diphosphate reductase beta chain: HLI_09885.
8. dUDP <=> dUTP. ATP + dUDP <=> ADP + dUTP (R02331, EC 2.7.4.6). Catalysed by nucleoside-diphosphate kinase: HLI_00475.

## Reaction sequence 17
1. L-Glutamyl-tRNA(Glu) <=> (S)-4-Amino-5-oxopentanoate. Reaction R04109 (HLI_18330), as in step 1 of reaction sequence 15.
2. (S)-4-Amino-5-oxopentanoate <=> 5-Aminolevulinate. Reaction R02272 (HLI_06225, hemL), as in step 2 of reaction sequence 15.
3. 5-Aminolevulinate <=> Porphobilinogen. Reaction R00036 (HLI_18350), as in step 3 of reaction sequence 15.
4. Porphobilinogen <=> Hydroxymethylbilane. Reaction R00084 (HLI_18340), as in step 4 of reaction sequence 15.
5. Hydroxymethylbilane <=> Uroporphyrinogen III. Reaction R03165 (HLI_01905, HLI_18345), as in step 5 of reaction sequence 15.
6. Uroporphyrinogen III <=> Precorrin 2. 2 S-Adenosyl-L-methionine + Uroporphyrinogen III <=> 2 S-Adenosyl-L-homocysteine + Precorrin 2 (R03194, EC 2.1.1.107). Catalysed by uroporphyrin-III C-methyltransferase: cobA (HLI_01920).
7. Precorrin 2 <=> Sirohydrochlorin. Precorrin 2 + NAD+ <=> Sirohydrochlorin + NADH + H+ (R03947, EC 1.3.1.76). Catalysed by precorrin-2 dehydrogenase: HLI_01910.
8. Sirohydrochlorin <=> Siroheme. Siroheme + 2 H+ <=> Fe2+ + Sirohydrochlorin (R02864, EC 4.99.1.4). Catalysed by sirohydrochlorin ferrochelatase: HLI_01915.

## Reaction sequence 18
1. GTP <=> Formamidopyrimidine nucleoside triphosphate. Reaction R00428 (HLI_01110), as in step 1 of reaction sequence 4.
2. Formamidopyrimidine nucleoside triphosphate <=> 2,5-Diaminopyrimidine nucleoside triphosphate. Reaction R05046 (HLI_01110), as in step 2 of reaction sequence 4.
3. 2,5-Diaminopyrimidine nucleoside triphosphate <=> 2,5-Diamino-6-(5'-triphosphoryl-3',4'-trihydroxy-2'-oxopentyl)-amino-4-oxopyrimidine. Reaction R05048 (HLI_01110), as in step 3 of reaction sequence 4.
4. 2,5-Diamino-6-(5'-triphosphoryl-3',4'-trihydroxy-2'-oxopentyl)-amino-4-oxopyrimidine <=> 7,8-Dihydroneopterin 3'-triphosphate. Reaction R04639 (HLI_01110), as in step 4 of reaction sequence 4.
5. 7,8-Dihydroneopterin 3'-triphosphate <=> 6-Carboxy-5,6,7,8-tetrahydropterin. 7,8-Dihydroneopterin 3'-triphosphate + H2O <=> 6-Carboxy-5,6,7,8-tetrahydropterin + Acetaldehyde + Triphosphate (R09959, EC 4.1.2.50). Catalysed by 6-pyruvoyltetrahydropterin/6-carboxytetrahydropterin synthase: queD (HLI_06430).
6. 6-Carboxy-5,6,7,8-tetrahydropterin <=> 7-Carboxy-7-carbaguanine. 6-Carboxy-5,6,7,8-tetrahydropterin <=> 7-Carboxy-7-carbaguanine + Ammonia (R10002, EC 4.3.99.3). Catalysed by 7-carboxy-7-deazaguanine synthase: queE (HLI_06435).
7. 7-Carboxy-7-carbaguanine <=> 7-Cyano-7-carbaguanine. 2 ATP + Ammonia + 7-Carboxy-7-carbaguanine <=> 2 AMP + 2 Diphosphate + 7-Cyano-7-carbaguanine (R09978, EC 6.3.4.20). Catalysed by 7-cyano-7-deazaguanine synthase: queC (HLI_06425).
8. 7-Cyano-7-carbaguanine <=> 7-Aminomethyl-7-carbaguanine. 7-Aminomethyl-7-carbaguanine + 2 NADP+ <=> 7-Cyano-7-carbaguanine + 2 NADPH + 2 H+ (R07605, EC 1.7.1.13). Catalysed by 7-cyano-7-deazaguanine reductase: HLI_11490.

## Reaction sequence 19
1. Phosphoenolpyruvate + D-Erythrose 4-phosphate <=> 2-Dehydro-3-deoxy-D-arabino-heptonate 7-phosphate. Phosphoenolpyruvate + D-Erythrose 4-phosphate + H2O <=> 2-Dehydro-3-deoxy-D-arabino-heptonate 7-phosphate + Orthophosphate (R01826, EC 2.5.1.54). Catalysed by 3-deoxy-7-phosphoheptulonate synthase / chorismate mutase: HLI_17730.
2. 2-Dehydro-3-deoxy-D-arabino-heptonate 7-phosphate <=> 3-Dehydroquinate. 2-Dehydro-3-deoxy-D-arabino-heptonate 7-phosphate <=> 3-Dehydroquinate + Orthophosphate (R03083, EC 4.2.3.4). Catalysed by 3-dehydroquinate synthase: HLI_00490.
3. 3-Dehydroquinate <=> 3-Dehydroshikimate. 3-Dehydroquinate <=> 3-Dehydroshikimate + H2O (R03084, EC 4.2.1.10). Catalysed by 3-dehydroquinate dehydratase II: aroQ (HLI_19390).
4. 3-Dehydroshikimate <=> Shikimate. Shikimate + NADP+ <=> 3-Dehydroshikimate + NADPH + H+ (R02413, EC 1.1.1.25). Catalysed by shikimate dehydrogenase: aroE (HLI_18840).
5. Shikimate <=> Shikimate 3-phosphate. ATP + Shikimate <=> ADP + Shikimate 3-phosphate (R02412, EC 2.7.1.71). Catalysed by shikimate kinase: HLI_19325.
6. Shikimate 3-phosphate <=> 5-O-(1-Carboxyvinyl)-3-phosphoshikimate. Phosphoenolpyruvate + Shikimate 3-phosphate <=> Orthophosphate + 5-O-(1-Carboxyvinyl)-3-phosphoshikimate (R03460, EC 2.5.1.19). Catalysed by 3-phosphoshikimate 1-carboxyvinyltransferase: aroA (HLI_00510).
7. 5-O-(1-Carboxyvinyl)-3-phosphoshikimate <=> Chorismate. 5-O-(1-Carboxyvinyl)-3-phosphoshikimate <=> Chorismate + Orthophosphate (R01714, EC 4.2.3.5). Catalysed by chorismate synthase: HLI_00485.

## Reaction sequence 20
1. D-Fructose 6-phosphate <=> D-Glucosamine 6-phosphate. L-Glutamine + D-Fructose 6-phosphate <=> L-Glutamate + D-Glucosamine 6-phosphate (R00768, EC 2.6.1.16). Catalysed by glutamine---fructose-6-phosphate transaminase (isomerizing): glmS (HLI_10560).
2. D-Glucosamine 6-phosphate <=> alpha-D-Glucosamine 1-phosphate. alpha-D-Glucosamine 1-phosphate <=> D-Glucosamine 6-phosphate (R02060, EC 5.4.2.10). Catalysed by phosphoglucosamine mutase: HLI_10565.
3. alpha-D-Glucosamine 1-phosphate <=> N-Acetyl-alpha-D-glucosamine 1-phosphate. Acetyl-CoA + alpha-D-Glucosamine 1-phosphate <=> CoA + N-Acetyl-alpha-D-glucosamine 1-phosphate (R05332, EC 2.3.1.157). Catalysed by bifunctional UDP-N-acetylglucosamine pyrophosphorylase / glucosamine-1-phosphate N-acetyltransferase: glmU (HLI_11280).
4. N-Acetyl-alpha-D-glucosamine 1-phosphate <=> UDP-N-acetyl-alpha-D-glucosamine. UTP + N-Acetyl-alpha-D-glucosamine 1-phosphate <=> Diphosphate + UDP-N-acetyl-alpha-D-glucosamine (R00416, EC 2.7.7.23). Catalysed by bifunctional UDP-N-acetylglucosamine pyrophosphorylase / glucosamine-1-phosphate N-acetyltransferase: glmU.
5. UDP-N-acetyl-alpha-D-glucosamine <=> UDP-N-acetyl-3-(1-carboxyvinyl)-D-glucosamine. Phosphoenolpyruvate + UDP-N-acetyl-alpha-D-glucosamine <=> UDP-N-acetyl-3-(1-carboxyvinyl)-D-glucosamine + Orthophosphate (R00660, EC 2.5.1.7). Catalysed by UDP-N-acetylglucosamine 1-carboxyvinyltransferase: HLI_14345, murA (HLI_14515).
6. UDP-N-acetyl-3-(1-carboxyvinyl)-D-glucosamine <=> UDP-N-acetylmuramate. UDP-N-acetylmuramate + NAD+ <=> UDP-N-acetyl-3-(1-carboxyvinyl)-D-glucosamine + NADH + H+ (R03191, EC 1.3.1.98). Catalysed by UDP-N-acetylmuramate dehydrogenase: HLI_17005. Alternatively: UDP-N-acetylmuramate + NADP+ <=> UDP-N-acetyl-3-(1-carboxyvinyl)-D-glucosamine + NADPH + H+ (R03192, EC 1.3.1.98). Catalysed by UDP-N-acetylmuramate dehydrogenase: HLI_17005.

## Reaction sequence 21
1. L-Glutamate <=> N-Acetyl-L-glutamate. Acetyl-CoA + L-Glutamate <=> CoA + N-Acetyl-L-glutamate (R00259, EC 2.3.1.1). Catalysed by glutamate N-acetyltransferase / amino-acid N-acetyltransferase: HLI_13465.
2. N-Acetyl-L-glutamate <=> N-Acetyl-L-glutamate 5-phosphate. ATP + N-Acetyl-L-glutamate <=> ADP + N-Acetyl-L-glutamate 5-phosphate (R02649, EC 2.7.2.8). Catalysed by acetylglutamate kinase: argB (HLI_13470).
3. N-Acetyl-L-glutamate 5-phosphate <=> N-Acetyl-L-glutamate 5-semialdehyde. N-Acetyl-L-glutamate 5-semialdehyde + Orthophosphate + NADP+ <=> N-Acetyl-L-glutamate 5-phosphate + NADPH + H+ (R03443, EC 1.2.1.38). Catalysed by N-acetyl-gamma-glutamyl-phosphate reductase: HLI_13460.

This pathway is Metabolic pathways - Halobacillus litoralis.
KEGG pathway hli01100
